Ribosome biogenesis in eukaryotes - Klebsiella pneumoniae subsp. pneumoniae KPNIH31
KEGG pathway kpy03008
Organism: Klebsiella pneumoniae subsp. pneumoniae KPNIH31 (Prokaryotes > Bacteria > Enterobacteria > Klebsiella)
Genes are placed on KEGG's reference pathway by orthology. The organism may not use every step.
Class: Genetic Information Processing > Translation

[Genes]
* rnc (KPNIH31_19225): ribonuclease III [K03685; EC 3.1.26.3]
* KPNIH31_02240: oligoribonuclease [K13288; EC 3.1.-.-]
